One subsystem of Lactobacillus paracasei strain L9 (Tjmoutinho/Lactobacillus), a genome-scale metabolic model of Lacticaseibacillus paracasei: 3 reactions and 3 genes.
The model file names no subsystems; reactions are grouped by the subsystem or pathway that their identifiers have in BiGG, VMH, KEGG or MetaCyc, so a group may be only a fragment of its pathway.

1. glutamate racemase, EC 5.1.1.3
   L-Glutamate ⇌ D-Glutamate  (cytosol)
   Genes: 1597_._20_._peg_._895 or 1597_._20_._peg_._103

2. UDP-N-acetylmuramoyl-L-alanine:D-glutamate ligase(ADP-forming), EC 6.3.2.9
   ATP + D-Glutamate + UDP-N-acetylmuramoyl-L-alanine → ADP + Phosphate + H+ + UDP-N-acetylmuramoyl-L-alanyl-D-glutamate  (cytosol)
   Genes: 1597_._20_._peg_._1462

3. UDP-N-acetylmuramate:L-alanine ligase (ADP-forming), EC 6.3.2.8
   ATP + L-Alanine + UDP-MurNAc → ADP + Phosphate + H+ + UDP-N-acetylmuramoyl-L-alanine  (cytosol)

Genes: 1597_._20_._peg_._1462, 1597_._20_._peg_._895, 1597_._20_._peg_._103

Subsystem: D-Glutamine and D-glutamate metabolism